new_model_v3 (LewisLabUCSD/celegans_reconciliation): removal of superoxide radicals
Organism: an organism or community that the file does not name
5 reactions and 6 genes.

1. Superoxide dismutase, EC 1.15.1.1
   2 Superoxide anion + 2 H+ <=> Hydrogen peroxide + O2  (nucleus)
   Genes: ZK430.3
   Note: proteins: ZK430.3

2. Catalase, EC 1.11.1.6
   2 Hydrogen peroxide => 2 H2O + O2  (mitochondrion)
   Genes: (Y54G11A.13) or (Y54G11A.5) or (Y54G11A.6)
   Note: proteins: Y54G11A.13, Y54G11A.5, Y54G11A.6

3. RXN_969_n, EC 1.1.3.15
   glycolate + O2 => Hydrogen peroxide + Glyoxylate  (nucleus)
   Genes: F41E6.5
   Note: proteins: MONOMER909-1430

4. glyoxylate oxidase, EC 1.2.3.5
   H2O + O2 + Glyoxylate => H+ + Hydrogen peroxide + oxalate  (cytosol)
   Genes: F32D8.12
   Note: proteins: MONOMER909-1318

5. glyoxylate oxidase, EC 1.2.3.5
   H2O + O2 + Glyoxylate => H+ + Hydrogen peroxide + oxalate  (mitochondrion)
   Genes: F32D8.12
   Note: proteins: MONOMER909-1318